One subsystem of output_orthofinder_from_CFT073 (PaulineGHG/aucomana), a genome-scale metabolic model of an organism or community that the file does not name: 3 reactions and 4 genes.

- 4-aminobutanoate + 2-oxoglutarate <-> succinate semialdehyde + L-glutamate in the cytosol. 4-aminobutyrate aminotransferase, encoded by UTI89_C3017.
- NAD(P)+ + H2O + L-glutamate <-> NAD(P)H + 2-oxoglutarate + ammonium + H+ in the cytosol. Putative glutamate dehydrogenase, encoded by UTI89_C0015.
- H+ + L-glutamate -> CO2 + 4-aminobutanoate in the cytosol. Glutamate decarboxylase beta, encoded by (UTI89_C1707) or (UTI89_C4049).

Subsystem: GABA shunt